Pathway: 2-Oxocarboxylic acid metabolism - Salmonella bongori NCTC 12419
KEGG pathway sbg01210
Organism: Salmonella bongori NCTC 12419 (Prokaryotes > Bacteria > Enterobacteria > Salmonella)
Genes are placed on KEGG's reference pathway by orthology. The organism may not use every step.
Class: Pathway map

2-Oxocarboxylic acids, also called 2-oxo acids and alpha-keto acids, are the most elementary set of metabolites that includes pyruvate (2-oxopropanoate), 2-oxobutanoate, oxaloacetate (2-oxosuccinate) and 2-oxoglutarate. This diagram illustrates the architecture of chain extension and modification reaction modules for 2-oxocarboxylic acids. The chain extension module RM001 is a tricarboxylic pathway where acetyl-CoA derived carbon is used to extend the chain length by one. The chain modification modules RM002 (including RM032) and RM033, together with a reductive amination step (RC00006 or RC00036), generate basic and branched-chain amino acids, respectively. The modification module RM030 is used in the biosynthesis of glucosinolates, a class of plant secondary metabolites, for conversion to oxime followed by addition of thio-glucose moiety. Furthermore, the chain extension from 2-oxoadipate to 2-oxosuberate is followed by coenzyme B biosynthesis in methonogenic archaea.

Valine/isoleucine biosynthesis, pyruvate => valine / 2-oxobutanoate => isoleucine (module M00019, complete in this genome)
1. Pyruvate => (S)-2-Acetolactate. (S)-2-Acetolactate + CO2 <=> 2 Pyruvate (R00226, EC 2.2.1.6). Catalysed by acetolactate synthase I/II/III large subunit: ilvI (SBG_0104), ilvB (SBG_3361), ilvG (SBG_3445); acetolactate synthase I/III small subunit: ilvH (SBG_0105), ilvN (SBG_3360); acetolactate synthase II small subunit: ilvM (SBG_3446).
2. (S)-2-Acetolactate <=> 3-Hydroxy-3-methyl-2-oxobutanoic acid (R05071, EC 1.1.1.86). Catalysed by ketol-acid reductoisomerase: ilvC (SBG_3451).
3. 3-Hydroxy-3-methyl-2-oxobutanoic acid => (R)-2,3-Dihydroxy-3-methylbutanoate. (R)-2,3-Dihydroxy-3-methylbutanoate + NADP+ <=> 3-Hydroxy-3-methyl-2-oxobutanoic acid + NADPH + H+ (R04440, EC 1.1.1.86). Catalysed by ketol-acid reductoisomerase: ilvC.
  Alternative to steps 2-3: (S)-2-Acetolactate => (R)-2,3-Dihydroxy-3-methylbutanoate. (R)-2,3-Dihydroxy-3-methylbutanoate + NADP+ <=> (S)-2-Acetolactate + NADPH + H+ (R04439, EC 1.1.1.86). Catalysed by ketol-acid reductoisomerase: ilvC.
4. (R)-2,3-Dihydroxy-3-methylbutanoate => 3-Methyl-2-oxobutanoic acid. (R)-2,3-Dihydroxy-3-methylbutanoate <=> 3-Methyl-2-oxobutanoic acid + H2O (R04441, EC 4.2.1.9). Catalysed by dihydroxy-acid dehydratase: ilvD (SBG_3448).
5. 3-Methyl-2-oxobutanoic acid <=> L-Valine. L-Valine + 2-Oxoglutarate <=> 3-Methyl-2-oxobutanoic acid + L-Glutamate (R01214, EC 2.6.1.42). Catalysed by branched-chain amino acid aminotransferase: ilvE (SBG_3447).
6. New starting compound: 2-Oxobutanoate => (S)-2-Aceto-2-hydroxybutanoate. Pyruvate + 2-Oxobutanoate <=> (S)-2-Aceto-2-hydroxybutanoate + CO2 (R08648, EC 2.2.1.6). Catalysed by acetolactate synthase I/II/III large subunit: ilvI, ilvB, ilvG; acetolactate synthase I/III small subunit: ilvH, ilvN; acetolactate synthase II small subunit: ilvM.
7. (S)-2-Aceto-2-hydroxybutanoate <=> (R)-3-Hydroxy-3-methyl-2-oxopentanoate (R05069, EC 1.1.1.86). Catalysed by ketol-acid reductoisomerase: ilvC.
8. (R)-3-Hydroxy-3-methyl-2-oxopentanoate => (R)-2,3-Dihydroxy-3-methylpentanoate. (R)-2,3-Dihydroxy-3-methylpentanoate + NADP+ <=> (R)-3-Hydroxy-3-methyl-2-oxopentanoate + NADPH + H+ (R05068, EC 1.1.1.86). Catalysed by ketol-acid reductoisomerase: ilvC.
9. (R)-2,3-Dihydroxy-3-methylpentanoate => (S)-3-Methyl-2-oxopentanoic acid. (R)-2,3-Dihydroxy-3-methylpentanoate <=> (S)-3-Methyl-2-oxopentanoic acid + H2O (R05070, EC 4.2.1.9). Catalysed by dihydroxy-acid dehydratase: ilvD.
10. (S)-3-Methyl-2-oxopentanoic acid <=> L-Isoleucine. L-Isoleucine + 2-Oxoglutarate <=> (S)-3-Methyl-2-oxopentanoic acid + L-Glutamate (R02199, EC 2.6.1.42). Catalysed by branched-chain amino acid aminotransferase: ilvE.

Citrate cycle, first carbon oxidation, oxaloacetate => 2-oxoglutarate (module M00010, complete in this genome)
1. Oxaloacetate + Acetyl-CoA => Citrate. Citrate + CoA <=> Acetyl-CoA + H2O + Oxaloacetate (R00351, EC 2.3.3.1, 2.3.3.5). Catalysed by citrate synthase: gltA (SBG_0624); 2-methylcitrate synthase: prpC (SBG_0321).
2. Citrate => Isocitrate. Citrate <=> cis-Aconitate + H2O (R01325, EC 4.2.1.3). Catalysed by aconitate hydratase 2 / 2-methylisocitrate dehydratase: acnB (SBG_0153); aconitate hydratase A / 2-methylisocitrate dehydratase: acnA (SBG_1575). Then: Isocitrate <=> cis-Aconitate + H2O (R01900, EC 4.2.1.3). Catalysed by aconitate hydratase 2 / 2-methylisocitrate dehydratase: acnB; aconitate hydratase A / 2-methylisocitrate dehydratase: acnA. Alternatively: Citrate <=> Isocitrate (R01324, EC 4.2.1.3). Catalysed by aconitate hydratase 2 / 2-methylisocitrate dehydratase: acnB; aconitate hydratase A / 2-methylisocitrate dehydratase: acnA.
3. Isocitrate => 2-Oxoglutarate. Isocitrate + NADP+ <=> Oxalosuccinate + NADPH + H+ (R01899, EC 1.1.1.42). Catalysed by isocitrate dehydrogenase: icdA (SBG_1073). Then: Oxalosuccinate <=> 2-Oxoglutarate + CO2 (R00268, EC 1.1.1.42). Catalysed by isocitrate dehydrogenase: icdA. Alternatively: Isocitrate + NADP+ <=> 2-Oxoglutarate + CO2 + NADPH + H+ (R00267, EC 1.1.1.42). Catalysed by isocitrate dehydrogenase: icdA.

Ornithine biosynthesis, glutamate => ornithine (module M00028, complete in this genome)
1. L-Glutamate => N-Acetyl-L-glutamate. Acetyl-CoA + L-Glutamate <=> CoA + N-Acetyl-L-glutamate (R00259, EC 2.3.1.1). Catalysed by amino-acid N-acetyltransferase: argA (SBG_2598).
2. N-Acetyl-L-glutamate => N-Acetyl-L-glutamate 5-phosphate. ATP + N-Acetyl-L-glutamate <=> ADP + N-Acetyl-L-glutamate 5-phosphate (R02649, EC 2.7.2.8). Catalysed by acetylglutamate kinase: argB (SBG_3613).
3. N-Acetyl-L-glutamate 5-phosphate => N-Acetyl-L-glutamate 5-semialdehyde. N-Acetyl-L-glutamate 5-semialdehyde + Orthophosphate + NADP+ <=> N-Acetyl-L-glutamate 5-phosphate + NADPH + H+ (R03443, EC 1.2.1.38). Catalysed by N-acetyl-gamma-glutamyl-phosphate reductase: argC (SBG_3612).
4. N-Acetyl-L-glutamate 5-semialdehyde => N-Acetylornithine. N-Acetylornithine + 2-Oxoglutarate <=> N-Acetyl-L-glutamate 5-semialdehyde + L-Glutamate (R02283, EC 2.6.1.11). Catalysed by acetylornithine/N-succinyldiaminopimelate aminotransferase: argD (SBG_3076).
5. N-Acetylornithine => L-Ornithine. N-Acetylornithine + H2O <=> Acetate + L-Ornithine (R00669, EC 3.5.1.16). Catalysed by acetylornithine deacetylase: argE (SBG_3611).

Leucine biosynthesis, 2-oxoisovalerate => 2-oxoisocaproate (module M00432, complete in this genome)
1. 3-Methyl-2-oxobutanoic acid + Acetyl-CoA => alpha-Isopropylmalate. alpha-Isopropylmalate + CoA <=> Acetyl-CoA + 3-Methyl-2-oxobutanoic acid + H2O (R01213, EC 2.3.3.13). Catalysed by 2-isopropylmalate synthase: leuA (SBG_0101).
2. alpha-Isopropylmalate => (2R,3S)-3-Isopropylmalate. alpha-Isopropylmalate <=> 2-Isopropylmaleate + H2O (R03968, EC 4.2.1.33). Catalysed by 3-isopropylmalate/(R)-2-methylmalate dehydratase large subunit: leuC (SBG_0099); 3-isopropylmalate/(R)-2-methylmalate dehydratase small subunit: leuD (SBG_0098). Then: (2R,3S)-3-Isopropylmalate <=> 2-Isopropylmaleate + H2O (R04001, EC 4.2.1.33). Catalysed by 3-isopropylmalate/(R)-2-methylmalate dehydratase large subunit: leuC; 3-isopropylmalate/(R)-2-methylmalate dehydratase small subunit: leuD.
3. (2R,3S)-3-Isopropylmalate => 4-Methyl-2-oxopentanoate. (2R,3S)-3-Isopropylmalate + NAD+ <=> (2S)-2-Isopropyl-3-oxosuccinate + NADH + H+ (R04426, EC 1.1.1.85). Catalysed by 3-isopropylmalate dehydrogenase: leuB (SBG_0100). Then: 4-Methyl-2-oxopentanoate + CO2 <=> (2S)-2-Isopropyl-3-oxosuccinate (R01652). Non-enzymatic.

Pyruvate oxidation, pyruvate => acetyl-CoA (module M00307, complete in this genome)
1. Pyruvate + Thiamin diphosphate => 2-(alpha-Hydroxyethyl)thiamine diphosphate. Pyruvate + Thiamin diphosphate <=> 2-(alpha-Hydroxyethyl)thiamine diphosphate + CO2 (R00014, EC 1.2.4.1, 2.2.1.6). Catalysed by pyruvate dehydrogenase E1 component: aceE (SBG_0147); acetolactate synthase I/II/III large subunit: ilvI, ilvB, ilvG; acetolactate synthase I/III small subunit: ilvH, ilvN; acetolactate synthase II small subunit: ilvM.
2. 2-(alpha-Hydroxyethyl)thiamine diphosphate + Enzyme N6-(lipoyl)lysine <=> [Dihydrolipoyllysine-residue acetyltransferase] S-acetyldihydrolipoyllysine + Thiamin diphosphate (R03270, EC 1.2.4.1). Catalysed by pyruvate dehydrogenase E1 component: aceE.
3. [Dihydrolipoyllysine-residue acetyltransferase] S-acetyldihydrolipoyllysine => Acetyl-CoA + Enzyme N6-(dihydrolipoyl)lysine. Acetyl-CoA + Enzyme N6-(dihydrolipoyl)lysine <=> CoA + [Dihydrolipoyllysine-residue acetyltransferase] S-acetyldihydrolipoyllysine (R02569, EC 2.3.1.12). Catalysed by pyruvate dehydrogenase E2 component (dihydrolipoyllysine-residue acetyltransferase): aceF (SBG_0148).
  Alternative to steps 1-3: Pyruvate => Acetyl-CoA. Pyruvate + CoA + NAD+ <=> Acetyl-CoA + CO2 + NADH + H+ (R00209, EC 1.2.1.104). Catalysed by pyruvate dehydrogenase E1 component: aceE; dihydrolipoyl dehydrogenase: lpdA (SBG_0149); pyruvate dehydrogenase E2 component (dihydrolipoyllysine-residue acetyltransferase): aceF. Alternatively: 2 Reduced ferredoxin + Acetyl-CoA + CO2 + 2 H+ <=> 2 Oxidized ferredoxin + Pyruvate + CoA (R01196, EC 1.2.7.1). Catalysed by pyruvate-ferredoxin/flavodoxin oxidoreductase: SBG_1488. Alternatively: Pyruvate + CoA + Oxidized flavodoxin <=> Acetyl-CoA + CO2 + Reduced flavodoxin (R10866, EC 1.2.8.1). Catalysed by pyruvate-ferredoxin/flavodoxin oxidoreductase: SBG_1488.
4. Enzyme N6-(dihydrolipoyl)lysine => Enzyme N6-(lipoyl)lysine. Enzyme N6-(dihydrolipoyl)lysine + NAD+ <=> Enzyme N6-(lipoyl)lysine + NADH + H+ (R07618, EC 1.8.1.4). Catalysed by dihydrolipoyl dehydrogenase: lpdA.

Isoleucine biosynthesis, pyruvate => 2-oxobutanoate (module M00535, partly present)
1. Pyruvate => (R)-2-Methylmalate. Reaction R07399. No gene is listed for this step.
2. (R)-2-Methylmalate => 2-Methylmaleate. (R)-2-Methylmalate <=> 2-Methylmaleate + H2O (R03896, EC 4.2.1.35). Catalysed by 3-isopropylmalate/(R)-2-methylmalate dehydratase large subunit: leuC; 3-isopropylmalate/(R)-2-methylmalate dehydratase small subunit: leuD.
3. 2-Methylmaleate => D-erythro-3-Methylmalate. 2-Methylmaleate + H2O <=> D-erythro-3-Methylmalate (R03898, EC 4.2.1.35). Catalysed by 3-isopropylmalate/(R)-2-methylmalate dehydratase large subunit: leuC; 3-isopropylmalate/(R)-2-methylmalate dehydratase small subunit: leuD.
4. D-erythro-3-Methylmalate => 2-Oxobutanoate. 2-Oxobutanoate + CO2 + NADH + H+ <=> D-erythro-3-Methylmalate + NAD+ (R00994, EC 1.1.1.85). Catalysed by 3-isopropylmalate dehydrogenase: leuB.

Further reactions
  L-Aspartate => 4-Phospho-L-aspartate. ATP + L-Aspartate <=> ADP + 4-Phospho-L-aspartate (R00480, EC 2.7.2.4). Catalysed by aspartate kinase: lysC (SBG_3665).
  4-Phospho-L-aspartate => L-Aspartate 4-semialdehyde. L-Aspartate 4-semialdehyde + Orthophosphate + NADP+ <=> 4-Phospho-L-aspartate + NADPH + H+ (R02291, EC 1.2.1.11). Catalysed by aspartate-semialdehyde dehydrogenase: asd (SBG_3133).
  2-Oxoglutarate <=> L-Glutamate. L-Alanine + 2-Oxoglutarate <=> Pyruvate + L-Glutamate (R00258, EC 2.6.1.2). Catalysed by alanine-synthesizing transaminase: SBG_2117.
  Links 2-Oxoglutarate + L-Phenylalanine and L-Glutamate + Phenylpyruvate. L-Phenylalanine + 2-Oxoglutarate <=> Phenylpyruvate + L-Glutamate (R00694, EC 2.6.1.1). Catalysed by aspartate aminotransferase: aspC (SBG_0852).
  Links 2-Oxoglutarate + L-Tyrosine and L-Glutamate + 3-(4-Hydroxyphenyl)pyruvate. L-Tyrosine + 2-Oxoglutarate <=> 3-(4-Hydroxyphenyl)pyruvate + L-Glutamate (R00734, EC 2.6.1.1). Catalysed by aspartate aminotransferase: aspC.
  2-Oxoglutarate => Succinyl-CoA. 2-Oxoglutarate + CoA + NAD+ <=> Succinyl-CoA + CO2 + NADH + H+ (R08549, EC 1.2.1.105). Catalysed by 2-oxoglutarate dehydrogenase E1 component: sucA (SBG_0630); dihydrolipoyl dehydrogenase: lpdA; 2-oxoglutarate dehydrogenase E2 component (dihydrolipoamide succinyltransferase): sucB (SBG_0631).
  2-Oxoadipate => Glutaryl-CoA. 2-Oxoadipate + CoA + NAD+ <=> Glutaryl-CoA + CO2 + NADH + H+ (R01933, EC 1.2.1.-). Catalysed by dihydrolipoyl dehydrogenase: lpdA; 2-oxoglutarate dehydrogenase E2 component (dihydrolipoamide succinyltransferase): sucB.
  3-Methyl-2-oxobutanoic acid => 2-Methylpropanoyl-CoA. 3-Methyl-2-oxobutanoic acid + CoA + NAD+ <=> 2-Methylpropanoyl-CoA + CO2 + NADH + H+ (R01210, EC 1.2.1.25). Catalysed by dihydrolipoyl dehydrogenase: lpdA.
  2-Oxobutanoate <=> (S)-2-Aminobutanoate. (S)-2-Aminobutanoate + 2-Oxoglutarate <=> 2-Oxobutanoate + L-Glutamate (R10991, EC 2.6.1.42). Catalysed by branched-chain amino acid aminotransferase: ilvE.
  (S)-3-Methyl-2-oxopentanoic acid => (S)-2-Methylbutanoyl-CoA. (S)-3-Methyl-2-oxopentanoic acid + CoA + NAD+ <=> (S)-2-Methylbutanoyl-CoA + CO2 + NADH + H+ (R03171, EC 1.2.1.25). Catalysed by dihydrolipoyl dehydrogenase: lpdA.
  Oxaloacetate <=> L-Aspartate. L-Aspartate + 2-Oxoglutarate <=> Oxaloacetate + L-Glutamate (R00355, EC 2.6.1.1). Catalysed by aspartate aminotransferase: aspC.
  alpha-Isopropylmalate => (2R,3S)-3-Isopropylmalate. (2R,3S)-3-Isopropylmalate <=> alpha-Isopropylmalate (R10170, EC 4.2.1.33). Catalysed by 3-isopropylmalate/(R)-2-methylmalate dehydratase large subunit: leuC; 3-isopropylmalate/(R)-2-methylmalate dehydratase small subunit: leuD.
  (2R,3S)-3-Isopropylmalate => 4-Methyl-2-oxopentanoate. (2R,3S)-3-Isopropylmalate + NAD+ <=> 4-Methyl-2-oxopentanoate + CO2 + NADH + H+ (R10052, EC 1.1.1.85). Catalysed by 3-isopropylmalate dehydrogenase: leuB.
  4-Methyl-2-oxopentanoate <=> L-Leucine. L-Leucine + 2-Oxoglutarate <=> 4-Methyl-2-oxopentanoate + L-Glutamate (R01090, EC 2.6.1.42). Catalysed by branched-chain amino acid aminotransferase: ilvE.
  4-Methyl-2-oxopentanoate => 3-Methylbutanoyl-CoA. 4-Methyl-2-oxopentanoate + CoA + NAD+ <=> 3-Methylbutanoyl-CoA + CO2 + NADH + H+ (R01651, EC 1.2.1.25). Catalysed by dihydrolipoyl dehydrogenase: lpdA.
  2-(2'-Methylthio)ethylmalic acid <=> 3-(2'-Methylthio)ethylmalic acid (R08620, EC 4.2.1.170). Catalysed by 3-isopropylmalate/(R)-2-methylmalate dehydratase large subunit: leuC.
  Links 2-Oxo-5-methylthiopentanoic acid and Homomethionine. 2-Oxo-5-methylthiopentanoic acid + L-Amino acid <=> Homomethionine + 2-Oxo acid (R08622, EC 2.6.1.-). Catalysed by branched-chain amino acid aminotransferase: ilvE.
  2-(3'-Methylthio)propylmalic acid <=> 3-(3'-Methylthio)propylmalic acid (R08624, EC 4.2.1.170). Catalysed by 3-isopropylmalate/(R)-2-methylmalate dehydratase large subunit: leuC.
  Links 2-Oxo-6-methylthiohexanoic acid and Dihomomethionine. 2-Oxo-6-methylthiohexanoic acid + L-Amino acid <=> Dihomomethionine + 2-Oxo acid (R08626, EC 2.6.1.-). Catalysed by branched-chain amino acid aminotransferase: ilvE.
  2-(4'-Methylthio)butylmalic acid <=> 3-(4'-Methylthio)butylmalic acid (R08628, EC 4.2.1.170). Catalysed by 3-isopropylmalate/(R)-2-methylmalate dehydratase large subunit: leuC.
  2-(5'-Methylthio)pentylmalic acid <=> 3-(5'-Methylthio)pentylmalic acid (R08634, EC 4.2.1.170). Catalysed by 3-isopropylmalate/(R)-2-methylmalate dehydratase large subunit: leuC.
  2-(6'-Methylthio)hexylmalic acid <=> 3-(6'-Methylthio)hexylmalic acid (R08641, EC 4.2.1.170). Catalysed by 3-isopropylmalate/(R)-2-methylmalate dehydratase large subunit: leuC.
  2-(7'-Methylthio)heptylmalic acid <=> 3-(7'-Methylthio)heptylmalic acid (R08645, EC 4.2.1.170). Catalysed by 3-isopropylmalate/(R)-2-methylmalate dehydratase large subunit: leuC.

Modules complete in this genome
  Valine/isoleucine biosynthesis, pyruvate => valine / 2-oxobutanoate => isoleucine (M00019)
  Ornithine biosynthesis, glutamate => ornithine (M00028)
  Citrate cycle, first carbon oxidation, oxaloacetate => 2-oxoglutarate (M00010)
  Citrate cycle, second carbon oxidation, 2-oxoglutarate => oxaloacetate (M00011)
  Leucine biosynthesis, 2-oxoisovalerate => 2-oxoisocaproate (M00432)
  Pyruvate oxidation, pyruvate => acetyl-CoA (M00307)

Related pathways
  Citrate cycle (TCA cycle); Arginine biosynthesis; Alanine, aspartate and glutamate metabolism; Glycine, serine and threonine metabolism; Cysteine and methionine metabolism; Valine, leucine and isoleucine biosynthesis; Lysine biosynthesis; Lysine degradation; Pyruvate metabolism; Propanoate metabolism; Methane metabolism
